Pathway: Fatty acid metabolism - Seohaeicola saemankumensis ac14
KEGG pathway ssak01212
Organism: Seohaeicola saemankumensis ac14
The steps and any description are KEGG's general ones. This genome's genes are matched to them by orthology.
Only part of this genome's gene assignments is listed here.
Class: Pathway map

Reactions
Acetyl-[acyl-carrier protein] + Malonyl-[acyl-carrier protein] => Acetoacetyl-[acp]. Acetyl-[acyl-carrier protein] + Malonyl-[acyl-carrier protein] <=> Acetoacetyl-[acp] + CO2 + Acyl-carrier protein (R04355, EC 2.3.1.179, 2.3.1.41). Catalysed by 3-oxoacyl-[acyl-carrier-protein] synthase I: fabB (ABWH93_15025); 3-oxoacyl-[acyl-carrier-protein] synthase II: fabF (ABWH93_20075).
(3R)-3-Hydroxybutanoyl-[acyl-carrier protein] => But-2-enoyl-[acyl-carrier protein]. (3R)-3-Hydroxybutanoyl-[acyl-carrier protein] <=> But-2-enoyl-[acyl-carrier protein] + H2O (R04428, EC 4.2.1.59). Catalysed by 3-hydroxyacyl-[acyl-carrier protein] dehydratase / trans-2-decenoyl-[acyl-carrier protein] isomerase: fabA (ABWH93_15020).
Butyryl-[acp] + Malonyl-[acyl-carrier protein] => 3-Oxohexanoyl-[acp]. Butyryl-[acp] + Malonyl-[acyl-carrier protein] <=> 3-Oxohexanoyl-[acp] + CO2 + Acyl-carrier protein (R04952, EC 2.3.1.179, 2.3.1.41). Catalysed by 3-oxoacyl-[acyl-carrier-protein] synthase I: fabB; 3-oxoacyl-[acyl-carrier-protein] synthase II: fabF.
(3R)-3-Hydroxyhexanoyl-[acyl-carrier protein] => trans-Hex-2-enoyl-[acp]. (3R)-3-Hydroxyhexanoyl-[acyl-carrier protein] <=> trans-Hex-2-enoyl-[acp] + H2O (R04954, EC 4.2.1.59). Catalysed by 3-hydroxyacyl-[acyl-carrier protein] dehydratase / trans-2-decenoyl-[acyl-carrier protein] isomerase: fabA.
Hexanoyl-[acp] + Malonyl-[acyl-carrier protein] => 3-Oxooctanoyl-[acp]. Hexanoyl-[acp] + Malonyl-[acyl-carrier protein] <=> 3-Oxooctanoyl-[acp] + CO2 + Acyl-carrier protein (R04957, EC 2.3.1.179, 2.3.1.41). Catalysed by 3-oxoacyl-[acyl-carrier-protein] synthase I: fabB; 3-oxoacyl-[acyl-carrier-protein] synthase II: fabF.
(3R)-3-Hydroxyoctanoyl-[acyl-carrier protein] => trans-Oct-2-enoyl-[acp]. (3R)-3-Hydroxyoctanoyl-[acyl-carrier protein] <=> trans-Oct-2-enoyl-[acp] + H2O (R04537, EC 4.2.1.59). Catalysed by 3-hydroxyacyl-[acyl-carrier protein] dehydratase / trans-2-decenoyl-[acyl-carrier protein] isomerase: fabA.
Octanoyl-[acp] + Malonyl-[acyl-carrier protein] => 3-Oxodecanoyl-[acp]. Octanoyl-[acp] + Malonyl-[acyl-carrier protein] <=> 3-Oxodecanoyl-[acp] + CO2 + Acyl-carrier protein (R04960, EC 2.3.1.179, 2.3.1.41). Catalysed by 3-oxoacyl-[acyl-carrier-protein] synthase I: fabB; 3-oxoacyl-[acyl-carrier-protein] synthase II: fabF.
(3R)-3-Hydroxydecanoyl-[acyl-carrier protein] => trans-Dec-2-enoyl-[acp]. (3R)-3-Hydroxydecanoyl-[acyl-carrier protein] <=> trans-Dec-2-enoyl-[acp] + H2O (R04535, EC 4.2.1.59). Catalysed by 3-hydroxyacyl-[acyl-carrier protein] dehydratase / trans-2-decenoyl-[acyl-carrier protein] isomerase: fabA.
Decanoyl-[acp] + Malonyl-[acyl-carrier protein] => 3-Oxododecanoyl-[acp]. Decanoyl-[acp] + Malonyl-[acyl-carrier protein] <=> 3-Oxododecanoyl-[acp] + CO2 + Acyl-carrier protein (R04963, EC 2.3.1.179, 2.3.1.41). Catalysed by 3-oxoacyl-[acyl-carrier-protein] synthase I: fabB; 3-oxoacyl-[acyl-carrier-protein] synthase II: fabF.
(3R)-3-Hydroxydodecanoyl-[acyl-carrier protein] => trans-Dodec-2-enoyl-[acp]. (3R)-3-Hydroxydodecanoyl-[acyl-carrier protein] <=> trans-Dodec-2-enoyl-[acp] + H2O (R04965, EC 4.2.1.59). Catalysed by 3-hydroxyacyl-[acyl-carrier protein] dehydratase / trans-2-decenoyl-[acyl-carrier protein] isomerase: fabA.
Dodecanoyl-[acyl-carrier protein] + Malonyl-[acyl-carrier protein] => 3-Oxotetradecanoyl-[acp]. Dodecanoyl-[acyl-carrier protein] + Malonyl-[acyl-carrier protein] <=> 3-Oxotetradecanoyl-[acp] + CO2 + Acyl-carrier protein (R04726, EC 2.3.1.179, 2.3.1.41). Catalysed by 3-oxoacyl-[acyl-carrier-protein] synthase I: fabB; 3-oxoacyl-[acyl-carrier-protein] synthase II: fabF.
(3R)-3-Hydroxytetradecanoyl-[acyl-carrier protein] => trans-Tetradec-2-enoyl-[acp]. (3R)-3-Hydroxytetradecanoyl-[acyl-carrier protein] <=> trans-Tetradec-2-enoyl-[acp] + H2O (R04568, EC 4.2.1.59). Catalysed by 3-hydroxyacyl-[acyl-carrier protein] dehydratase / trans-2-decenoyl-[acyl-carrier protein] isomerase: fabA.
Tetradecanoyl-[acp] + Malonyl-[acyl-carrier protein] => 3-Oxohexadecanoyl-[acp]. Tetradecanoyl-[acp] + Malonyl-[acyl-carrier protein] <=> 3-Oxohexadecanoyl-[acp] + CO2 + Acyl-carrier protein (R04968, EC 2.3.1.179, 2.3.1.41). Catalysed by 3-oxoacyl-[acyl-carrier-protein] synthase I: fabB; 3-oxoacyl-[acyl-carrier-protein] synthase II: fabF.
(3R)-3-Hydroxypalmitoyl-[acyl-carrier protein] => trans-Hexadec-2-enoyl-[acp]. (3R)-3-Hydroxypalmitoyl-[acyl-carrier protein] <=> trans-Hexadec-2-enoyl-[acp] + H2O (R04544, EC 4.2.1.59). Catalysed by 3-hydroxyacyl-[acyl-carrier protein] dehydratase / trans-2-decenoyl-[acyl-carrier protein] isomerase: fabA.
Acetyl-CoA => Malonyl-CoA. ATP + Acetyl-CoA + HCO3- <=> ADP + Orthophosphate + Malonyl-CoA (R00742, EC 6.4.1.2). Catalysed by acetyl-CoA carboxylase, biotin carboxylase subunit: accC (ABWH93_19420); acetyl-CoA carboxylase carboxyl transferase subunit beta: accD (ABWH93_13405).
Hexadecanoyl-[acp] => 3-Oxostearoyl-[acp]. Hexadecanoyl-[acp] + Malonyl-[acyl-carrier protein] <=> 3-Oxostearoyl-[acp] + Acyl-carrier protein + CO2 (R07762, EC 2.3.1.179, 2.3.1.41). Catalysed by 3-oxoacyl-[acyl-carrier-protein] synthase I: fabB; 3-oxoacyl-[acyl-carrier-protein] synthase II: fabF.
